# Butanoate metabolism - Mycobacterium tuberculosis Haarlem
KEGG pathway mtul00650
Organism: Mycobacterium tuberculosis Haarlem (Prokaryotes > Bacteria > Actinomycetota > Mycobacterium)
Genes are placed on KEGG's reference pathway by orthology. The organism may not use every step.
Class: Metabolism > Carbohydrate metabolism

## GABA (gamma-Aminobutyrate) shunt (module M00027, complete in this genome)
1. L-Glutamate => 4-Aminobutanoate. L-Glutamate <=> 4-Aminobutanoate + CO2 (R00261, EC 4.1.1.15). Catalysed by glutamate decarboxylase: TBHG_03365.
2. 4-Aminobutanoate <=> Succinate semialdehyde. 4-Aminobutanoate + 2-Oxoglutarate <=> Succinate semialdehyde + L-Glutamate (R01648, EC 2.6.1.19). Catalysed by 4-aminobutyrate aminotransferase / (S)-3-amino-2-methylpropionate transaminase / 5-aminovalerate transaminase: TBHG_02525.
3. Succinate semialdehyde => Succinate. Succinate semialdehyde + NAD+ + H2O <=> Succinate + NADH + H+ (R00713, EC 1.2.1.16). Catalysed by succinate-semialdehyde dehydrogenase / glutarate-semialdehyde dehydrogenase: TBHG_00234, TBHG_01688. Alternatively: Succinate semialdehyde + NADP+ + H2O <=> Succinate + NADPH + H+ (R00714, EC 1.2.1.16, 1.2.1.79). Catalysed by succinate-semialdehyde dehydrogenase / glutarate-semialdehyde dehydrogenase: TBHG_00234, TBHG_01688.

## Further reactions
Acetyl-CoA <=> Acetoacetyl-CoA. 2 Acetyl-CoA <=> CoA + Acetoacetyl-CoA (R00238, EC 2.3.1.9). Catalysed by acetyl-CoA C-acetyltransferase: TBHG_03496, TBHG_03486, TBHG_01058, TBHG_01310, TBHG_01822, TBHG_00847, TBHG_00900, TBHG_00243.
Acetoacetate <=> Acetoacetyl-CoA. Succinyl-CoA + Acetoacetate <=> Succinate + Acetoacetyl-CoA (R00410, EC 2.8.3.5). Catalysed by 3-oxoacid CoA-transferase subunit A: TBHG_02441; 3-oxoacid CoA-transferase subunit B: TBHG_02440.
Succinate <=> Fumarate. Quinone + Succinate <=> Hydroquinone + Fumarate (R02164, EC 1.3.5.1). Catalysed by succinate dehydrogenase flavoprotein subunit: TBHG_03255, TBHG_00248; succinate dehydrogenase iron-sulfur subunit: TBHG_03256, TBHG_00247; succinate dehydrogenase cytochrome b subunit: TBHG_03253; succinate dehydrogenase membrane anchor subunit: TBHG_03254; succinate dehydrogenase flavoprotein subunit: TBHG_01531; succinate dehydrogenase iron-sulfur subunit: TBHG_01532; succinate dehydrogenase subunit C: TBHG_01533; succinate dehydrogenase subunit D: TBHG_01534.
Pyruvate => (S)-2-Acetolactate. (S)-2-Acetolactate + CO2 <=> 2 Pyruvate (R00226, EC 2.2.1.6). Catalysed by acetolactate synthase I/II/III large subunit: TBHG_03417, TBHG_03452, TBHG_02935; acetolactate synthase I/III small subunit: TBHG_02934.
Pyruvate => Acetyl-CoA. 2 Reduced ferredoxin + Acetyl-CoA + CO2 + 2 H+ <=> 2 Oxidized ferredoxin + Pyruvate + CoA (R01196, EC 1.2.7.11). Catalysed by 2-oxoglutarate/2-oxoacid ferredoxin oxidoreductase subunit alpha: TBHG_02395; 2-oxoglutarate/2-oxoacid ferredoxin oxidoreductase subunit beta: TBHG_02394.
Butanal => Butanoyl-CoA. Butanal + CoA + NAD+ <=> Butanoyl-CoA + NADH + H+ (R01172, EC 1.2.1.10). Catalysed by acetaldehyde dehydrogenase: TBHG_03475.
Crotonoyl-CoA <=> (S)-3-Hydroxybutanoyl-CoA. (S)-3-Hydroxybutanoyl-CoA <=> Crotonoyl-CoA + H2O (R03026, EC 4.2.1.17). Catalysed by enoyl-CoA hydratase: TBHG_01054, TBHG_02423, TBHG_01450, TBHG_02968; 3-hydroxyacyl-CoA dehydrogenase / enoyl-CoA hydratase / 3-hydroxybutyryl-CoA epimerase: TBHG_00848.
(S)-3-Hydroxybutanoyl-CoA <=> Acetoacetyl-CoA. (S)-3-Hydroxybutanoyl-CoA + NAD+ <=> Acetoacetyl-CoA + NADH + H+ (R01975, EC 1.1.1.35). Catalysed by 3-hydroxyacyl-CoA dehydrogenase / enoyl-CoA hydratase / 3-hydroxybutyryl-CoA epimerase: TBHG_00848.
(S)-3-Hydroxybutanoyl-CoA <=> Acetoacetyl-CoA. (S)-3-Hydroxybutanoyl-CoA + NADP+ <=> Acetoacetyl-CoA + NADPH + H+ (R01976, EC 1.1.1.157). Catalysed by 3-hydroxybutyryl-CoA dehydrogenase: TBHG_00465, TBHG_01673.
(S)-3-Hydroxybutanoyl-CoA <=> (R)-3-Hydroxybutanoyl-CoA (R03276, EC 5.1.2.3). Catalysed by 3-hydroxyacyl-CoA dehydrogenase / enoyl-CoA hydratase / 3-hydroxybutyryl-CoA epimerase: TBHG_00848.

## Compounds on the reference map, across all species
Pyruvate; Acetyl-CoA; L-Glutamate; 2-Oxoglutarate; Succinate; Succinyl-CoA; Fumarate; Methanol; Butanoyl-CoA; Acetoacetate; Acetone; Succinate semialdehyde; Butanoic acid; Acetoacetyl-CoA; 4-Aminobutanoate; (S)-3-Hydroxy-3-methylglutaryl-CoA; (R)-Malate; Diacetyl; (R)-Acetoin; Crotonoyl-CoA; 4-Hydroxybutanoic acid; (R)-3-Hydroxybutanoate; (S)-3-Hydroxybutanoyl-CoA; Maleic acid; Butanal; (S)-Acetoin; Propan-2-ol; Vinylacetyl-CoA; Glutaconyl-1-CoA; Butanoylphosphate; 2-Hydroxyglutarate; (R,R)-Butane-2,3-diol; (S,S)-Butane-2,3-diol; 2-Hydroxyglutaryl-CoA; (R)-3-Hydroxybutanoyl-CoA; (R)-3-((R)-3-Hydroxybutanoyloxy)butanoate; (S)-2-Acetolactate; 1-Butanol; Poly-beta-hydroxybutyrate; 3-Butynoate; 3-Butyn-1-al; 3-Butyn-1-ol; 4-Hydroxybutyryl-CoA; Methyl acetate; meso-2,3-Butanediol; Propane; Butane

## Modules complete in this genome
GABA (gamma-Aminobutyrate) shunt (M00027)

## Related pathways
Glycolysis / Gluconeogenesis; Citrate cycle (TCA cycle); Alanine, aspartate and glutamate metabolism; Arginine and proline metabolism; Pyruvate metabolism; Vitamin B6 metabolism
